# Biosynthesis of amino acids - Paenibacillus sp. RUD330
KEGG pathway prud01230
Organism: Paenibacillus sp. RUD330 (Prokaryotes > Bacteria > Bacilli > Paenibacillus)
Derived from the reference map by orthology, which does not show that the pathway is active here.
Only part of this genome's gene assignments is listed here.
Class: Pathway map

This map presents a modular architecture of the biosynthesis pathways of twenty amino acids, which may be viewed as consisting of the core part and its extensions. The core part is the KEGG module for conversion of three-carbon compounds from glyceraldehyde-3P to pyruvate, together with the pathways around serine and glycine. This KEGG module is the most conserved one in the KEGG MODULE database and is found in almost all the completely sequenced genomes. The extensions are the pathways containing the reaction modules RM001, RM033, RM032, and RM002 for biosynthesis of branched-chain amino acids (left) and basic amino acids (bottom), and the pathways for biosynthesis of histidine and aromatic amino acids (top right). It is interesting to note that the so-called essential amino acids that cannot be synthesized in human and other organisms generally appear in these extensions. Furthermore, the bottom extension of basic amino acids appears to be most divergent containing multiple pathways for lysine biosynthesis and multiple gene sets for arginine biosynthesis.

Valine/isoleucine biosynthesis, pyruvate => valine / 2-oxobutanoate => isoleucine (module M00019, complete in this genome):
(1) Pyruvate => (S)-2-Acetolactate. (S)-2-Acetolactate + CO2 <=> 2 Pyruvate (R00226, EC 2.2.1.6). Catalysed by acetolactate synthase I/II/III large subunit: ilvB (CIC07_24270); acetolactate synthase I/III small subunit: ilvN (CIC07_24275).
(2) (S)-2-Acetolactate <=> 3-Hydroxy-3-methyl-2-oxobutanoic acid (R05071, EC 1.1.1.86). Catalysed by ketol-acid reductoisomerase: ilvC (CIC07_24280).
(3) 3-Hydroxy-3-methyl-2-oxobutanoic acid => (R)-2,3-Dihydroxy-3-methylbutanoate. (R)-2,3-Dihydroxy-3-methylbutanoate + NADP+ <=> 3-Hydroxy-3-methyl-2-oxobutanoic acid + NADPH + H+ (R04440, EC 1.1.1.86). Catalysed by ketol-acid reductoisomerase: ilvC.
  Alternative to steps 2-3: (S)-2-Acetolactate => (R)-2,3-Dihydroxy-3-methylbutanoate. (R)-2,3-Dihydroxy-3-methylbutanoate + NADP+ <=> (S)-2-Acetolactate + NADPH + H+ (R04439, EC 1.1.1.86). Catalysed by ketol-acid reductoisomerase: ilvC.
(4) (R)-2,3-Dihydroxy-3-methylbutanoate => 3-Methyl-2-oxobutanoic acid. (R)-2,3-Dihydroxy-3-methylbutanoate <=> 3-Methyl-2-oxobutanoic acid + H2O (R04441, EC 4.2.1.9). Catalysed by dihydroxy-acid dehydratase: ilvD (CIC07_08980).
(5) 3-Methyl-2-oxobutanoic acid <=> L-Valine. Reaction R01214.
(6) New starting compound: 2-Oxobutanoate => (S)-2-Aceto-2-hydroxybutanoate. Pyruvate + 2-Oxobutanoate <=> (S)-2-Aceto-2-hydroxybutanoate + CO2 (R08648, EC 2.2.1.6). Catalysed by acetolactate synthase I/II/III large subunit: ilvB; acetolactate synthase I/III small subunit: ilvN.
(7) (S)-2-Aceto-2-hydroxybutanoate <=> (R)-3-Hydroxy-3-methyl-2-oxopentanoate (R05069, EC 1.1.1.86). Catalysed by ketol-acid reductoisomerase: ilvC.
(8) (R)-3-Hydroxy-3-methyl-2-oxopentanoate => (R)-2,3-Dihydroxy-3-methylpentanoate. (R)-2,3-Dihydroxy-3-methylpentanoate + NADP+ <=> (R)-3-Hydroxy-3-methyl-2-oxopentanoate + NADPH + H+ (R05068, EC 1.1.1.86). Catalysed by ketol-acid reductoisomerase: ilvC.
(9) (R)-2,3-Dihydroxy-3-methylpentanoate => (S)-3-Methyl-2-oxopentanoic acid. (R)-2,3-Dihydroxy-3-methylpentanoate <=> (S)-3-Methyl-2-oxopentanoic acid + H2O (R05070, EC 4.2.1.9). Catalysed by dihydroxy-acid dehydratase: ilvD.
(10) (S)-3-Methyl-2-oxopentanoic acid <=> L-Isoleucine. Reaction R02199.

Shikimate pathway, phosphoenolpyruvate + erythrose-4P => chorismate (module M00022, complete in this genome):
(1) Phosphoenolpyruvate + D-Erythrose 4-phosphate => 2-Dehydro-3-deoxy-D-arabino-heptonate 7-phosphate. Phosphoenolpyruvate + D-Erythrose 4-phosphate + H2O <=> 2-Dehydro-3-deoxy-D-arabino-heptonate 7-phosphate + Orthophosphate (R01826, EC 2.5.1.54). Catalysed by 3-deoxy-7-phosphoheptulonate synthase: aroF (CIC07_10890).
(2) 2-Dehydro-3-deoxy-D-arabino-heptonate 7-phosphate => 3-Dehydroquinate. Reaction R03083.
(3) 3-Dehydroquinate => 3-Dehydroshikimate. 3-Dehydroquinate <=> 3-Dehydroshikimate + H2O (R03084, EC 4.2.1.10). Catalysed by 3-dehydroquinate dehydratase II: aroQ (CIC07_02020).
(4) 3-Dehydroshikimate => Shikimate. Reaction R02413.
(5) Shikimate => Shikimate 3-phosphate. Reaction R02412.
(6) Shikimate 3-phosphate => 5-O-(1-Carboxyvinyl)-3-phosphoshikimate. Phosphoenolpyruvate + Shikimate 3-phosphate <=> Orthophosphate + 5-O-(1-Carboxyvinyl)-3-phosphoshikimate (R03460, EC 2.5.1.19). Catalysed by 3-phosphoshikimate 1-carboxyvinyltransferase: aroA (CIC07_06750).
(7) 5-O-(1-Carboxyvinyl)-3-phosphoshikimate => Chorismate. 5-O-(1-Carboxyvinyl)-3-phosphoshikimate <=> Chorismate + Orthophosphate (R01714, EC 4.2.3.5). Catalysed by chorismate synthase: aroC (CIC07_02610).

Pentose phosphate pathway, non-oxidative phase, fructose-6P => ribose-5P (module M00007, complete in this genome):
(1) D-Fructose 6-phosphate + D-Glyceraldehyde 3-phosphate <=> D-Erythrose 4-phosphate + D-Xylulose 5-phosphate (R01067, EC 2.2.1.1). Catalysed by transketolase: tkt (CIC07_24130).
(2) D-Erythrose 4-phosphate + D-Fructose 6-phosphate <=> Sedoheptulose 7-phosphate + D-Glyceraldehyde 3-phosphate. Sedoheptulose 7-phosphate + D-Glyceraldehyde 3-phosphate <=> D-Erythrose 4-phosphate + D-Fructose 6-phosphate (R08575, EC 2.2.1.2). Catalysed by transaldolase: fsa (CIC07_24050).
(3) Sedoheptulose 7-phosphate + D-Glyceraldehyde 3-phosphate <=> D-Ribose 5-phosphate + D-Xylulose 5-phosphate (R01641, EC 2.2.1.1). Catalysed by transketolase: tkt.
(4) D-Xylulose 5-phosphate <=> D-Ribulose 5-phosphate. Reaction R01529.
(5) D-Ribulose 5-phosphate <=> D-Ribose 5-phosphate. D-Ribose 5-phosphate <=> D-Ribulose 5-phosphate (R01056, EC 5.3.1.6). Catalysed by ribose 5-phosphate isomerase A: rpiA (CIC07_15230).

Formaldehyde assimilation, ribulose monophosphate pathway (module M00345, complete in this genome):
(1) D-Ribulose 5-phosphate + Formaldehyde <=> D-arabino-Hex-3-ulose 6-phosphate (R05338, EC 4.1.2.43). Catalysed by 3-hexulose-6-phosphate synthase: hxlA (CIC07_24960).
(2) D-arabino-Hex-3-ulose 6-phosphate <=> D-Fructose 6-phosphate (R05339, EC 5.3.1.27). Catalysed by 6-phospho-3-hexuloisomerase: hxlB (CIC07_24955).
(3) D-Fructose 6-phosphate <=> D-Fructose 1,6-bisphosphate. ATP + D-Fructose 6-phosphate <=> ADP + D-Fructose 1,6-bisphosphate (R00756, EC 2.7.1.11). Catalysed by 6-phosphofructokinase 1: pfkA (CIC07_01125).
(4) D-Fructose 1,6-bisphosphate <=> D-Glyceraldehyde 3-phosphate. Reaction R01068.

Citrate cycle, first carbon oxidation, oxaloacetate => 2-oxoglutarate (module M00010, complete in this genome):
(1) Oxaloacetate + Acetyl-CoA => Citrate. Citrate + CoA <=> Acetyl-CoA + H2O + Oxaloacetate (R00351, EC 2.3.3.5). Catalysed by 2-methylcitrate synthase: citZ (CIC07_09870).
(2) Citrate => Isocitrate. Citrate <=> cis-Aconitate + H2O (R01325, EC 4.2.1.3). Catalysed by aconitate hydratase A / 2-methylisocitrate dehydratase: acnA (CIC07_22425). Then: Isocitrate <=> cis-Aconitate + H2O (R01900, EC 4.2.1.3). Catalysed by aconitate hydratase A / 2-methylisocitrate dehydratase: acnA. Alternatively: Citrate <=> Isocitrate (R01324, EC 4.2.1.3). Catalysed by aconitate hydratase A / 2-methylisocitrate dehydratase: acnA.
(3) Isocitrate => 2-Oxoglutarate. Isocitrate + NADP+ <=> Oxalosuccinate + NADPH + H+ (R01899, EC 1.1.1.42). Catalysed by isocitrate dehydrogenase: icd (CIC07_09865). Then: Oxalosuccinate <=> 2-Oxoglutarate + CO2 (R00268, EC 1.1.1.42). Catalysed by isocitrate dehydrogenase: icd. Alternatively: Isocitrate + NADP+ <=> 2-Oxoglutarate + CO2 + NADPH + H+ (R00267, EC 1.1.1.42). Catalysed by isocitrate dehydrogenase: icd.

Cysteine biosynthesis, serine => cysteine (module M00021, complete in this genome):
(1) L-Serine => O-Acetyl-L-serine. L-Serine + Acetyl-CoA <=> O-Acetyl-L-serine + CoA (R00586, EC 2.3.1.30). Catalysed by serine O-acetyltransferase: cysE (CIC07_20130).
(2) O-Acetyl-L-serine + Hydrogen sulfide => L-Cysteine. O-Acetyl-L-serine + Hydrogen sulfide <=> L-Cysteine + Acetate (R00897, EC 2.5.1.47). Catalysed by cysteine synthase: cysK (CIC07_17385), cysK (CIC07_23495).

Urea cycle (module M00029, partly present):
(1) Ammonia => Carbamoyl phosphate. Reaction R00149.
(2) Carbamoyl phosphate + L-Ornithine => L-Citrulline. Carbamoyl phosphate + L-Ornithine <=> Orthophosphate + L-Citrulline (R01398, EC 2.1.3.3). Catalysed by ornithine carbamoyltransferase: argF (CIC07_14480).
(3) L-Citrulline + L-Aspartate => N-(L-Arginino)succinate. Reaction R01954.
(4) N-(L-Arginino)succinate => L-Arginine + Fumarate. N-(L-Arginino)succinate <=> Fumarate + L-Arginine (R01086, EC 4.3.2.1). Catalysed by argininosuccinate lyase: argH (CIC07_14470).
(5) L-Arginine => L-Ornithine + Urea. L-Arginine + H2O <=> L-Ornithine + Urea (R00551, EC 3.5.3.1). Catalysed by arginase: rocF (CIC07_06090), rocF (CIC07_11940).

Isoleucine biosynthesis, pyruvate => 2-oxobutanoate (module M00535, partly present):
(1) Pyruvate => (R)-2-Methylmalate. Reaction R07399.
(2) (R)-2-Methylmalate => 2-Methylmaleate. (R)-2-Methylmalate <=> 2-Methylmaleate + H2O (R03896, EC 4.2.1.35). Catalysed by 3-isopropylmalate/(R)-2-methylmalate dehydratase large subunit: leuC (CIC07_02965); 3-isopropylmalate/(R)-2-methylmalate dehydratase small subunit: leuD (CIC07_02970).
(3) 2-Methylmaleate => D-erythro-3-Methylmalate. 2-Methylmaleate + H2O <=> D-erythro-3-Methylmalate (R03898, EC 4.2.1.35). Catalysed by 3-isopropylmalate/(R)-2-methylmalate dehydratase large subunit: leuC; 3-isopropylmalate/(R)-2-methylmalate dehydratase small subunit: leuD.
(4) D-erythro-3-Methylmalate => 2-Oxobutanoate. 2-Oxobutanoate + CO2 + NADH + H+ <=> D-erythro-3-Methylmalate + NAD+ (R00994, EC 1.1.1.85). Catalysed by 3-isopropylmalate dehydrogenase: leuB (CIC07_24290).

Phenylalanine biosynthesis, chorismate => phenylpyruvate => phenylalanine (module M00024, partly present):
(1) Chorismate <=> Prephenate (R01715, EC 5.4.99.5). Catalysed by chorismate mutase: aroH (CIC07_02620).
(2) Prephenate => Phenylpyruvate. Prephenate <=> Phenylpyruvate + H2O + CO2 (R01373, EC 4.2.1.51). Catalysed by prephenate dehydratase: pheA (CIC07_09250).
(3) Phenylpyruvate => L-Phenylalanine. Reaction R00694.

Further reactions:
  4-Phospho-L-aspartate => L-Aspartate 4-semialdehyde. L-Aspartate 4-semialdehyde + Orthophosphate + NADP+ <=> 4-Phospho-L-aspartate + NADPH + H+ (R02291, EC 1.2.1.11). Catalysed by aspartate-semialdehyde dehydrogenase: asd (CIC07_20715).
  L-Aspartate 4-semialdehyde => (2S,4S)-4-Hydroxy-2,3,4,5-tetrahydrodipicolinate. L-Aspartate 4-semialdehyde + Pyruvate <=> (2S,4S)-4-Hydroxy-2,3,4,5-tetrahydrodipicolinate + H2O (R10147, EC 4.3.3.7). Catalysed by 4-hydroxy-tetrahydrodipicolinate synthase: dapA (CIC07_05560).
  meso-2,6-Diaminoheptanedioate => L-Lysine. meso-2,6-Diaminoheptanedioate <=> L-Lysine + CO2 (R00451, EC 4.1.1.20). Catalysed by diaminopimelate decarboxylase: lysA (CIC07_02295).
  L-Homoserine => O-Succinyl-L-homoserine. Succinyl-CoA + L-Homoserine <=> CoA + O-Succinyl-L-homoserine (R01777, EC 2.3.1.46). Catalysed by homoserine O-succinyltransferase/O-acetyltransferase: metA (CIC07_10990).
  L-Homocysteine => L-Methionine. 5-Methyltetrahydrofolate + L-Homocysteine <=> Tetrahydrofolate + L-Methionine (R00946, EC 2.1.1.13). Catalysed by 5-methyltetrahydrofolate--homocysteine methyltransferase: metH (CIC07_03435).
  L-Homocysteine => L-Methionine. 5-Methyltetrahydropteroyltri-L-glutamate + L-Homocysteine <=> Tetrahydropteroyltri-L-glutamate + L-Methionine (R04405, EC 2.1.1.14). Catalysed by 5-methyltetrahydropteroyltriglutamate--homocysteine methyltransferase: metE (CIC07_12205).
  N-Acetyl-L-glutamate => N-Acetyl-L-glutamate 5-phosphate. ATP + N-Acetyl-L-glutamate <=> ADP + N-Acetyl-L-glutamate 5-phosphate (R02649, EC 2.7.2.8). Catalysed by acetylglutamate kinase: argB (CIC07_14495).
  D-Glyceraldehyde 3-phosphate <=> 3-Phospho-D-glyceroyl phosphate. D-Glyceraldehyde 3-phosphate + Orthophosphate + NAD+ <=> 3-Phospho-D-glyceroyl phosphate + NADH + H+ (R01061, EC 1.2.1.12). Catalysed by glyceraldehyde 3-phosphate dehydrogenase (phosphorylating): gap (CIC07_18360).
  2-Phospho-D-glycerate <=> Phosphoenolpyruvate. 2-Phospho-D-glycerate <=> Phosphoenolpyruvate + H2O (R00658, EC 4.2.1.11). Catalysed by enolase 1/2/3: eno (CIC07_18380).
  Phosphoenolpyruvate => Pyruvate. ATP + Pyruvate <=> ADP + Phosphoenolpyruvate (R00200, EC 2.7.1.40). Catalysed by pyruvate kinase: pyk (CIC07_00935), pyk (CIC07_09895).
  L-Threonine => 2-Oxobutanoate. L-Threonine <=> 2-Oxobutanoate + Ammonia (R00996, EC 4.3.1.19). Catalysed by threonine dehydratase: ilvA (CIC07_14195).
  Chorismate => Anthranilate. Chorismate + Ammonia <=> Anthranilate + Pyruvate + H2O (R00985, EC 4.1.3.27). Catalysed by anthranilate synthase component I: trpE (CIC07_02625).
  Chorismate => Anthranilate. Chorismate + L-Glutamine <=> Anthranilate + Pyruvate + L-Glutamate (R00986, EC 4.1.3.27). Catalysed by anthranilate synthase component I: trpE.
  Indoleglycerol phosphate => L-Tryptophan. L-Serine + Indoleglycerol phosphate <=> L-Tryptophan + D-Glyceraldehyde 3-phosphate + H2O (R02722, EC 4.2.1.20). Catalysed by tryptophan synthase alpha chain: CIC07_02650.
  (S)-1-Pyrroline-5-carboxylate => L-Proline. L-Proline + NADP+ <=> (S)-1-Pyrroline-5-carboxylate + NADPH + H+ (R01251, EC 1.5.1.2). Catalysed by pyrroline-5-carboxylate reductase: proC (CIC07_02930).
  3-Phosphonooxypyruvate <=> O-Phospho-L-serine. O-Phospho-L-serine + 2-Oxoglutarate <=> 3-Phosphonooxypyruvate + L-Glutamate (R04173, EC 2.6.1.52). Catalysed by phosphoserine aminotransferase: serC (CIC07_10880).
  L-Arogenate => L-Phenylalanine. L-Arogenate <=> L-Phenylalanine + H2O + CO2 (R00691, EC 4.2.1.51). Catalysed by prephenate dehydratase: pheA.
  N-(5'-Phospho-D-1'-ribulosylformimino)-5-amino-1-(5''-phospho-D-ribosyl)-4-imidazolecarboxamide => D-erythro-1-(Imidazol-4-yl)glycerol 3-phosphate. N-(5'-Phospho-D-1'-ribulosylformimino)-5-amino-1-(5''-phospho-D-ribosyl)-4-imidazolecarboxamide + L-Glutamine <=> D-erythro-1-(Imidazol-4-yl)glycerol 3-phosphate + 1-(5'-Phosphoribosyl)-5-amino-4-imidazolecarboxamide + L-Glutamate (R04558, EC 4.3.2.10). Catalysed by imidazole glycerol-phosphate synthase subunit HisF: hisF (CIC07_18280); imidazole glycerol-phosphate synthase subunit HisH: hisH (CIC07_18270).
  L-Histidinol phosphate => L-Histidinol. L-Histidinol phosphate + H2O <=> L-Histidinol + Orthophosphate (R03013, EC 3.1.3.15). Catalysed by histidinol-phosphatase (PHP family): CIC07_11020, hisJ (CIC07_18290).
  alpha-Isopropylmalate => (2R,3S)-3-Isopropylmalate. (2R,3S)-3-Isopropylmalate <=> alpha-Isopropylmalate (R10170, EC 4.2.1.33). Catalysed by 3-isopropylmalate/(R)-2-methylmalate dehydratase large subunit: leuC; 3-isopropylmalate/(R)-2-methylmalate dehydratase small subunit: leuD.
  (2R,3S)-3-Isopropylmalate => 4-Methyl-2-oxopentanoate. (2R,3S)-3-Isopropylmalate + NAD+ <=> 4-Methyl-2-oxopentanoate + CO2 + NADH + H+ (R10052, EC 1.1.1.85). Catalysed by 3-isopropylmalate dehydrogenase: leuB.
  L-Aspartate => L-Asparagine. ATP + L-Aspartate + L-Glutamine + H2O <=> AMP + Diphosphate + L-Asparagine + L-Glutamate (R00578, EC 6.3.5.4). Catalysed by asparagine synthase (glutamine-hydrolysing): asnB (CIC07_09760).
  L-Glutamate => L-Glutamine. ATP + L-Glutamate + Ammonia <=> ADP + Orthophosphate + L-Glutamine (R00253, EC 6.3.1.2). Catalysed by glutamine synthetase: glnA (CIC07_03370), glnA (CIC07_10885).
  L-Serine => Pyruvate. L-Serine <=> Pyruvate + Ammonia (R00220, EC 4.3.1.19). Catalysed by threonine dehydratase: ilvA.
  (S)-1-Pyrroline-5-carboxylate => L-Proline. L-Proline + NAD+ <=> (S)-1-Pyrroline-5-carboxylate + NADH + H+ (R01248, EC 1.5.1.2). Catalysed by pyrroline-5-carboxylate reductase: proC.
  O-Phospho-L-serine => L-Cysteine. O-Phospho-L-serine + Hydrogen sulfide <=> L-Cysteine + Orthophosphate (R07274, EC 2.5.1.47). Catalysed by cysteine synthase: cysK.
  L-Histidinol => L-Histidine. L-Histidinol + 2 NAD+ + H2O <=> L-Histidine + 2 NADH + 2 H+ (R01158, EC 1.1.1.23). Catalysed by histidinol dehydrogenase: hisD (CIC07_18260).

Modules complete in this genome:
  Lysine biosynthesis, DAP dehydrogenase pathway, aspartate => lysine (M00526)
  Lysine biosynthesis, DAP aminotransferase pathway, aspartate => lysine (M00527)
  Valine/isoleucine biosynthesis, pyruvate => valine / 2-oxobutanoate => isoleucine (M00019)
  Cysteine biosynthesis, serine => cysteine (M00021)
  Shikimate pathway, phosphoenolpyruvate + erythrose-4P => chorismate (M00022)
  Histidine biosynthesis, PRPP => histidine (M00026)
  Formaldehyde assimilation, ribulose monophosphate pathway (M00345)
  Citrate cycle, first carbon oxidation, oxaloacetate => 2-oxoglutarate (M00010)
  Glycolysis, core module involving three-carbon compounds (M00002)
  Pentose phosphate pathway, non-oxidative phase, fructose-6P => ribose-5P (M00007)
  Isoleucine biosynthesis, threonine => 2-oxobutanoate => isoleucine (M00570)
  Pentose phosphate pathway, archaea, fructose-6P => ribose-5P (M00580)
  Leucine biosynthesis, 2-oxoisovalerate => 2-oxoisocaproate (M00432)
